Glycolysis / Gluconeogenesis in Burkholderia gladioli
Subsystem of Burkholderia.gladioli_17_model (LanCong07/maize), a genome-scale metabolic model of Burkholderia gladioli. It holds 8 reactions and 6 genes.
The model file names no subsystems; reactions are grouped by the subsystem or pathway that their identifiers have in BiGG, VMH, KEGG or MetaCyc, so a group may be only a fragment of its pathway.

1. Enolase (ENO), EC 4.2.1.11
   D-Glycerate 2-phosphate ⇌ H2O + Phosphoenolpyruvate  (cytosol)

2. Pyruvate kinase (PYK), EC 2.7.1.40
   ADP + H+ + Phosphoenolpyruvate → ATP + Pyruvate  (cytosol)
   Genes: bin2_SPAdes_re_assembly_contigs_fa_37 or bin2_SPAdes_re_assembly_contigs_fa_53

3. L-lactate dehydrogenase (LDH_L), EC 1.1.1.27
   L-Lactate + NAD+ ⇌ H+ + NADH + Pyruvate  (cytosol)

4. Pyruvate dehydrogenase (PDH), EC 1.2.1.51, 1.2.4.1, 1.8.1.4, 2.3.1.12
   CoA + NAD+ + Pyruvate → Acetyl-CoA + CO2 + NADH  (cytosol)
   Genes: bin2_SPAdes_re_assembly_contigs_fa_16 or bin2_SPAdes_re_assembly_contigs_fa_74 or (bin2_SPAdes_re_assembly_contigs_fa_113 and bin2_SPAdes_re_assembly_contigs_fa_16) or (bin2_SPAdes_re_assembly_contigs_fa_113 and bin2_SPAdes_re_assembly_contigs_fa_74)

5. Phosphoenolpyruvate synthase (PPS), EC 2.7.9.2
   ATP + H2O + Pyruvate → AMP + 2 H+ + Phosphoenolpyruvate + Phosphate  (cytosol)
   Genes: bin2_SPAdes_re_assembly_contigs_fa_14

6. Fructose-bisphosphate aldolase (FBA), EC 4.1.2.13
   D-Fructose 1,6-bisphosphate ⇌ Dihydroxyacetone phosphate + Glyceraldehyde 3-phosphate  (cytosol)
   Genes: bin2_SPAdes_re_assembly_contigs_fa_53

7. Triose-phosphate isomerase (TPI), EC 5.3.1.1
   Dihydroxyacetone phosphate ⇌ Glyceraldehyde 3-phosphate  (cytosol)

8. Phosphoglycerate kinase (PGK), EC 2.7.2.3
   3-Phospho-D-glycerate + ATP ⇌ 3-Phospho-D-glyceroyl phosphate + ADP  (cytosol)
   Genes: bin2_SPAdes_re_assembly_contigs_fa_53

Genes: bin2_SPAdes_re_assembly_contigs_fa_53, bin2_SPAdes_re_assembly_contigs_fa_16, bin2_SPAdes_re_assembly_contigs_fa_74, bin2_SPAdes_re_assembly_contigs_fa_113, bin2_SPAdes_re_assembly_contigs_fa_14, bin2_SPAdes_re_assembly_contigs_fa_37